A KEGG organism pathway
Organism: Caulifigura coniformis (Prokaryotes > Bacteria > Planctomycetota > Caulifigura)
The steps and any description are KEGG's general ones. This genome's genes are matched to them by orthology.
Only part of this genome's gene assignments is listed here. (part 1 of 5)

[Reaction sequence 1]
Step 1: Acetyl-[acyl-carrier protein] + Malonyl-[acyl-carrier protein] <=> Acetoacetyl-[acp]. Acetyl-[acyl-carrier protein] + Malonyl-[acyl-carrier protein] <=> Acetoacetyl-[acp] + CO2 + Acyl-carrier protein (R04355, EC 2.3.1.179). Catalysed by 3-oxoacyl-[acyl-carrier-protein] synthase II: fabF_1 (Pan44_01310), fabF_2 (Pan44_07130), fabF_3 (Pan44_12750), fabF_4 (Pan44_19620), fabF_5 (Pan44_37910), fabF_7 (Pan44_50690).
Step 2: Acetoacetyl-[acp] <=> (3R)-3-Hydroxybutanoyl-[acyl-carrier protein]. (3R)-3-Hydroxybutanoyl-[acyl-carrier protein] + NADP+ <=> Acetoacetyl-[acp] + NADPH + H+ (R04533, EC 1.1.1.100). Catalysed by 3-oxoacyl-[acyl-carrier protein] reductase: fabG_1 (Pan44_04740), fabG_3 (Pan44_09010), fabG_9 (Pan44_49880).
Step 3: (3R)-3-Hydroxybutanoyl-[acyl-carrier protein] <=> But-2-enoyl-[acyl-carrier protein]. (3R)-3-Hydroxybutanoyl-[acyl-carrier protein] <=> But-2-enoyl-[acyl-carrier protein] + H2O (R04428, EC 4.2.1.59). Catalysed by 3-hydroxyacyl-[acyl-carrier-protein] dehydratase: fabZ_1 (Pan44_46920), fabZ_2 (Pan44_48790), fabZ_3 (Pan44_49860), fabZ_4 (Pan44_49890).
Step 4: But-2-enoyl-[acyl-carrier protein] <=> Butyryl-[acp]. Butyryl-[acp] + NAD+ <=> But-2-enoyl-[acyl-carrier protein] + NADH + H+ (R04429, EC 1.3.1.9). Catalysed by enoyl-[acyl-carrier protein] reductase I: fabI_1 (Pan44_24340), fabI_2 (Pan44_40230). Alternatively: Butyryl-[acp] + NADP+ <=> But-2-enoyl-[acyl-carrier protein] + NADPH + H+ (R04430, EC 1.3.1.10). Catalysed by enoyl-[acyl-carrier protein] reductase I: fabI_1, fabI_2.
Step 5: Butyryl-[acp] + Malonyl-[acyl-carrier protein] <=> 3-Oxohexanoyl-[acp]. Butyryl-[acp] + Malonyl-[acyl-carrier protein] <=> 3-Oxohexanoyl-[acp] + CO2 + Acyl-carrier protein (R04952, EC 2.3.1.179). Catalysed by 3-oxoacyl-[acyl-carrier-protein] synthase II: fabF_1, fabF_2, fabF_3, fabF_4, fabF_5, fabF_7.
Step 6: 3-Oxohexanoyl-[acp] <=> (3R)-3-Hydroxyhexanoyl-[acyl-carrier protein]. (3R)-3-Hydroxyhexanoyl-[acyl-carrier protein] + NADP+ <=> 3-Oxohexanoyl-[acp] + NADPH + H+ (R04953, EC 1.1.1.100). Catalysed by 3-oxoacyl-[acyl-carrier protein] reductase: fabG_1, fabG_3, fabG_9.
Step 7: (3R)-3-Hydroxyhexanoyl-[acyl-carrier protein] <=> trans-Hex-2-enoyl-[acp]. (3R)-3-Hydroxyhexanoyl-[acyl-carrier protein] <=> trans-Hex-2-enoyl-[acp] + H2O (R04954, EC 4.2.1.59). Catalysed by 3-hydroxyacyl-[acyl-carrier-protein] dehydratase: fabZ_1, fabZ_2, fabZ_3, fabZ_4.
Step 8: trans-Hex-2-enoyl-[acp] <=> Hexanoyl-[acp]. Hexanoyl-[acp] + NAD+ <=> trans-Hex-2-enoyl-[acp] + NADH + H+ (R04955, EC 1.3.1.9). Catalysed by enoyl-[acyl-carrier protein] reductase I: fabI_1, fabI_2. Alternatively: Hexanoyl-[acp] + NADP+ <=> trans-Hex-2-enoyl-[acp] + NADPH + H+ (R04956, EC 1.3.1.10). Catalysed by enoyl-[acyl-carrier protein] reductase I: fabI_1, fabI_2.
Step 9: Hexanoyl-[acp] + Malonyl-[acyl-carrier protein] <=> 3-Oxooctanoyl-[acp]. Hexanoyl-[acp] + Malonyl-[acyl-carrier protein] <=> 3-Oxooctanoyl-[acp] + CO2 + Acyl-carrier protein (R04957, EC 2.3.1.179). Catalysed by 3-oxoacyl-[acyl-carrier-protein] synthase II: fabF_1, fabF_2, fabF_3, fabF_4, fabF_5, fabF_7.
Step 10: 3-Oxooctanoyl-[acp] <=> (3R)-3-Hydroxyoctanoyl-[acyl-carrier protein]. (3R)-3-Hydroxyoctanoyl-[acyl-carrier protein] + NADP+ <=> 3-Oxooctanoyl-[acp] + NADPH + H+ (R04536, EC 1.1.1.100). Catalysed by 3-oxoacyl-[acyl-carrier protein] reductase: fabG_1, fabG_3, fabG_9.
Step 11: (3R)-3-Hydroxyoctanoyl-[acyl-carrier protein] <=> trans-Oct-2-enoyl-[acp]. (3R)-3-Hydroxyoctanoyl-[acyl-carrier protein] <=> trans-Oct-2-enoyl-[acp] + H2O (R04537, EC 4.2.1.59). Catalysed by 3-hydroxyacyl-[acyl-carrier-protein] dehydratase: fabZ_1, fabZ_2, fabZ_3, fabZ_4.
Step 12: trans-Oct-2-enoyl-[acp] <=> Octanoyl-[acp]. Octanoyl-[acp] + NAD+ <=> trans-Oct-2-enoyl-[acp] + NADH + H+ (R04958, EC 1.3.1.9). Catalysed by enoyl-[acyl-carrier protein] reductase I: fabI_1, fabI_2. Alternatively: Octanoyl-[acp] + NADP+ <=> trans-Oct-2-enoyl-[acp] + NADPH + H+ (R04959, EC 1.3.1.10). Catalysed by enoyl-[acyl-carrier protein] reductase I: fabI_1, fabI_2.
Step 13: Octanoyl-[acp] + Malonyl-[acyl-carrier protein] <=> 3-Oxodecanoyl-[acp]. Octanoyl-[acp] + Malonyl-[acyl-carrier protein] <=> 3-Oxodecanoyl-[acp] + CO2 + Acyl-carrier protein (R04960, EC 2.3.1.179). Catalysed by 3-oxoacyl-[acyl-carrier-protein] synthase II: fabF_1, fabF_2, fabF_3, fabF_4, fabF_5, fabF_7.
Step 14: 3-Oxodecanoyl-[acp] <=> (3R)-3-Hydroxydecanoyl-[acyl-carrier protein]. (3R)-3-Hydroxydecanoyl-[acyl-carrier protein] + NADP+ <=> 3-Oxodecanoyl-[acp] + NADPH (R04534, EC 1.1.1.100). Catalysed by 3-oxoacyl-[acyl-carrier protein] reductase: fabG_1, fabG_3, fabG_9.
Step 15: (3R)-3-Hydroxydecanoyl-[acyl-carrier protein] <=> trans-Dec-2-enoyl-[acp]. (3R)-3-Hydroxydecanoyl-[acyl-carrier protein] <=> trans-Dec-2-enoyl-[acp] + H2O (R04535, EC 4.2.1.59). Catalysed by 3-hydroxyacyl-[acyl-carrier-protein] dehydratase: fabZ_1, fabZ_2, fabZ_3, fabZ_4.
Step 16: trans-Dec-2-enoyl-[acp] <=> Decanoyl-[acp]. Decanoyl-[acp] + NAD+ <=> trans-Dec-2-enoyl-[acp] + NADH + H+ (R04961, EC 1.3.1.9). Catalysed by enoyl-[acyl-carrier protein] reductase I: fabI_1, fabI_2. Alternatively: Decanoyl-[acp] + NADP+ <=> trans-Dec-2-enoyl-[acp] + NADPH + H+ (R04962, EC 1.3.1.10). Catalysed by enoyl-[acyl-carrier protein] reductase I: fabI_1, fabI_2.
Step 17: Decanoyl-[acp] + Malonyl-[acyl-carrier protein] <=> 3-Oxododecanoyl-[acp]. Decanoyl-[acp] + Malonyl-[acyl-carrier protein] <=> 3-Oxododecanoyl-[acp] + CO2 + Acyl-carrier protein (R04963, EC 2.3.1.179). Catalysed by 3-oxoacyl-[acyl-carrier-protein] synthase II: fabF_1, fabF_2, fabF_3, fabF_4, fabF_5, fabF_7.
Step 18: 3-Oxododecanoyl-[acp] <=> (3R)-3-Hydroxydodecanoyl-[acyl-carrier protein]. (3R)-3-Hydroxydodecanoyl-[acyl-carrier protein] + NADP+ <=> 3-Oxododecanoyl-[acp] + NADPH + H+ (R04964, EC 1.1.1.100). Catalysed by 3-oxoacyl-[acyl-carrier protein] reductase: fabG_1, fabG_3, fabG_9.
Step 19: (3R)-3-Hydroxydodecanoyl-[acyl-carrier protein] <=> trans-Dodec-2-enoyl-[acp]. (3R)-3-Hydroxydodecanoyl-[acyl-carrier protein] <=> trans-Dodec-2-enoyl-[acp] + H2O (R04965, EC 4.2.1.59). Catalysed by 3-hydroxyacyl-[acyl-carrier-protein] dehydratase: fabZ_1, fabZ_2, fabZ_3, fabZ_4.
Step 20: trans-Dodec-2-enoyl-[acp] <=> Dodecanoyl-[acyl-carrier protein]. Dodecanoyl-[acyl-carrier protein] + NAD+ <=> trans-Dodec-2-enoyl-[acp] + NADH + H+ (R04724, EC 1.3.1.9). Catalysed by enoyl-[acyl-carrier protein] reductase I: fabI_1, fabI_2. Alternatively: Dodecanoyl-[acyl-carrier protein] + NADP+ <=> trans-Dodec-2-enoyl-[acp] + NADPH + H+ (R04725, EC 1.3.1.10). Catalysed by enoyl-[acyl-carrier protein] reductase I: fabI_1, fabI_2.
Step 21: Dodecanoyl-[acyl-carrier protein] + Malonyl-[acyl-carrier protein] <=> 3-Oxotetradecanoyl-[acp]. Dodecanoyl-[acyl-carrier protein] + Malonyl-[acyl-carrier protein] <=> 3-Oxotetradecanoyl-[acp] + CO2 + Acyl-carrier protein (R04726, EC 2.3.1.179). Catalysed by 3-oxoacyl-[acyl-carrier-protein] synthase II: fabF_1, fabF_2, fabF_3, fabF_4, fabF_5, fabF_7.
Step 22: 3-Oxotetradecanoyl-[acp] <=> (3R)-3-Hydroxytetradecanoyl-[acyl-carrier protein]. (3R)-3-Hydroxytetradecanoyl-[acyl-carrier protein] + NADP+ <=> 3-Oxotetradecanoyl-[acp] + NADPH + H+ (R04566, EC 1.1.1.100). Catalysed by 3-oxoacyl-[acyl-carrier protein] reductase: fabG_1, fabG_3, fabG_9.
Step 23: (3R)-3-Hydroxytetradecanoyl-[acyl-carrier protein] <=> trans-Tetradec-2-enoyl-[acp]. (3R)-3-Hydroxytetradecanoyl-[acyl-carrier protein] <=> trans-Tetradec-2-enoyl-[acp] + H2O (R04568, EC 4.2.1.59). Catalysed by 3-hydroxyacyl-[acyl-carrier-protein] dehydratase: fabZ_1, fabZ_2, fabZ_3, fabZ_4.
Step 24: trans-Tetradec-2-enoyl-[acp] <=> Tetradecanoyl-[acp]. Tetradecanoyl-[acp] + NAD+ <=> trans-Tetradec-2-enoyl-[acp] + NADH + H+ (R04966, EC 1.3.1.9). Catalysed by enoyl-[acyl-carrier protein] reductase I: fabI_1, fabI_2. Alternatively: Tetradecanoyl-[acp] + NADP+ <=> trans-Tetradec-2-enoyl-[acp] + NADPH + H+ (R04967, EC 1.3.1.10). Catalysed by enoyl-[acyl-carrier protein] reductase I: fabI_1, fabI_2.
Step 25: Tetradecanoyl-[acp] + Malonyl-[acyl-carrier protein] <=> 3-Oxohexadecanoyl-[acp]. Tetradecanoyl-[acp] + Malonyl-[acyl-carrier protein] <=> 3-Oxohexadecanoyl-[acp] + CO2 + Acyl-carrier protein (R04968, EC 2.3.1.179). Catalysed by 3-oxoacyl-[acyl-carrier-protein] synthase II: fabF_1, fabF_2, fabF_3, fabF_4, fabF_5, fabF_7.
Step 26: 3-Oxohexadecanoyl-[acp] <=> (3R)-3-Hydroxypalmitoyl-[acyl-carrier protein]. (3R)-3-Hydroxypalmitoyl-[acyl-carrier protein] + NADP+ <=> 3-Oxohexadecanoyl-[acp] + NADPH + H+ (R04543, EC 1.1.1.100). Catalysed by 3-oxoacyl-[acyl-carrier protein] reductase: fabG_1, fabG_3, fabG_9.
Step 27: (3R)-3-Hydroxypalmitoyl-[acyl-carrier protein] <=> trans-Hexadec-2-enoyl-[acp]. (3R)-3-Hydroxypalmitoyl-[acyl-carrier protein] <=> trans-Hexadec-2-enoyl-[acp] + H2O (R04544, EC 4.2.1.59). Catalysed by 3-hydroxyacyl-[acyl-carrier-protein] dehydratase: fabZ_1, fabZ_2, fabZ_3, fabZ_4.
Step 28: trans-Hexadec-2-enoyl-[acp] <=> Hexadecanoyl-[acp]. Hexadecanoyl-[acp] + NAD+ <=> trans-Hexadec-2-enoyl-[acp] + NADH + H+ (R04969, EC 1.3.1.9). Catalysed by enoyl-[acyl-carrier protein] reductase I: fabI_1, fabI_2. Alternatively: Hexadecanoyl-[acp] + NADP+ <=> trans-Hexadec-2-enoyl-[acp] + NADPH + H+ (R04970, EC 1.3.1.10). Catalysed by enoyl-[acyl-carrier protein] reductase I: fabI_1, fabI_2.

[Reaction sequence 2]
Step 1: beta-D-Glucose 6-phosphate <=> D-Glucono-1,5-lactone 6-phosphate. beta-D-Glucose 6-phosphate + NADP+ <=> D-Glucono-1,5-lactone 6-phosphate + NADPH + H+ (R02736, EC 1.1.1.363, 1.1.1.49). Catalysed by glucose-6-phosphate 1-dehydrogenase: zwf (Pan44_05160). Alternatively: beta-D-Glucose 6-phosphate + NAD+ <=> D-Glucono-1,5-lactone 6-phosphate + NADH + H+ (R10907, EC 1.1.1.363). Catalysed by glucose-6-phosphate 1-dehydrogenase: zwf.
Step 2: D-Glucono-1,5-lactone 6-phosphate <=> 6-Phospho-D-gluconate. D-Glucono-1,5-lactone 6-phosphate + H2O <=> 6-Phospho-D-gluconate (R02035, EC 3.1.1.31). Catalysed by 6-phosphogluconolactonase: pgl_1 (Pan44_07280), pgl_2 (Pan44_36760), pgl_3 (Pan44_52300).
Step 3: 6-Phospho-D-gluconate <=> D-Ribulose 5-phosphate. 6-Phospho-D-gluconate + NADP+ <=> D-Ribulose 5-phosphate + CO2 + NADPH + H+ (R01528, EC 1.1.1.44). Catalysed by 6-phosphogluconate dehydrogenase: gndA (Pan44_17190). Alternatively: 6-Phospho-D-gluconate + NAD+ <=> D-Ribulose 5-phosphate + CO2 + NADH + H+ (R10221, EC 1.1.1.343). Catalysed by 6-phosphogluconate dehydrogenase: gndA.
Step 4: D-Ribulose 5-phosphate <=> D-Xylulose 5-phosphate (R01529, EC 5.1.3.1). Catalysed by ribulose-phosphate 3-epimerase: rpe (Pan44_00850).
Step 5: From the product of step 3: D-Ribulose 5-phosphate <=> D-Ribose 5-phosphate. D-Ribose 5-phosphate <=> D-Ribulose 5-phosphate (R01056, EC 5.3.1.6). Catalysed by ribose 5-phosphate isomerase B: rpiB_1 (Pan44_14520), rpiB_2 (Pan44_40270).
Step 6: D-Ribose 5-phosphate + D-Xylulose 5-phosphate <=> Sedoheptulose 7-phosphate + D-Glyceraldehyde 3-phosphate. Sedoheptulose 7-phosphate + D-Glyceraldehyde 3-phosphate <=> D-Ribose 5-phosphate + D-Xylulose 5-phosphate (R01641, EC 2.2.1.1). Catalysed by transketolase: tkt (Pan44_08670), dxs_2 (Pan44_54160).
Step 7: Sedoheptulose 7-phosphate + D-Glyceraldehyde 3-phosphate <=> D-Erythrose 4-phosphate + D-Fructose 6-phosphate (R08575, EC 2.2.1.2). Catalysed by transaldolase: tal (Pan44_01850).
Step 8: D-Erythrose 4-phosphate + D-Xylulose 5-phosphate <=> D-Fructose 6-phosphate + D-Glyceraldehyde 3-phosphate. D-Fructose 6-phosphate + D-Glyceraldehyde 3-phosphate <=> D-Erythrose 4-phosphate + D-Xylulose 5-phosphate (R01067, EC 2.2.1.1). Catalysed by transketolase: tkt, dxs_2.
Step 9: D-Fructose 6-phosphate <=> alpha-D-Glucose 6-phosphate. alpha-D-Glucose 6-phosphate <=> D-Fructose 6-phosphate (R13199, EC 5.3.1.9). Catalysed by glucose-6-phosphate isomerase: pgiB (Pan44_40850).
Step 10: alpha-D-Glucose 6-phosphate <=> beta-D-Glucose 6-phosphate (R02739, EC 5.3.1.9). Catalysed by glucose-6-phosphate isomerase: pgiB.

[Reaction sequence 3]
Step 1: Pyruvate <=> (S)-2-Acetolactate. (S)-2-Acetolactate + CO2 <=> 2 Pyruvate (R00226, EC 2.2.1.6). Catalysed by acetolactate synthase I/II/III large subunit: ilvB (Pan44_45200); acetolactate synthase I/III small subunit: ilvH (Pan44_13970).
Step 2: (S)-2-Acetolactate <=> 3-Hydroxy-3-methyl-2-oxobutanoic acid (R05071, EC 1.1.1.86). Catalysed by ketol-acid reductoisomerase: ilvC (Pan44_17090).
Step 3: 3-Hydroxy-3-methyl-2-oxobutanoic acid => (R)-2,3-Dihydroxy-3-methylbutanoate. (R)-2,3-Dihydroxy-3-methylbutanoate + NADP+ <=> 3-Hydroxy-3-methyl-2-oxobutanoic acid + NADPH + H+ (R04440, EC 1.1.1.86). Catalysed by ketol-acid reductoisomerase: ilvC.
Alternative to steps 2-3: (S)-2-Acetolactate => (R)-2,3-Dihydroxy-3-methylbutanoate. (R)-2,3-Dihydroxy-3-methylbutanoate + NADP+ <=> (S)-2-Acetolactate + NADPH + H+ (R04439, EC 1.1.1.86). Catalysed by ketol-acid reductoisomerase: ilvC.
Step 4: (R)-2,3-Dihydroxy-3-methylbutanoate <=> 3-Methyl-2-oxobutanoic acid. (R)-2,3-Dihydroxy-3-methylbutanoate <=> 3-Methyl-2-oxobutanoic acid + H2O (R04441, EC 4.2.1.9). Catalysed by dihydroxy-acid dehydratase: ilvD_1 (Pan44_22080).
Step 5: 3-Methyl-2-oxobutanoic acid <=> L-Valine. L-Valine + 2-Oxoglutarate <=> 3-Methyl-2-oxobutanoic acid + L-Glutamate (R01214, EC 2.6.1.42). Catalysed by branched-chain amino acid aminotransferase: ilvE_1 (Pan44_33290), ilvE_2 (Pan44_45960).
Step 6: New starting compound: 2-Oxobutanoate <=> (S)-2-Aceto-2-hydroxybutanoate. Pyruvate + 2-Oxobutanoate <=> (S)-2-Aceto-2-hydroxybutanoate + CO2 (R08648, EC 2.2.1.6). Catalysed by acetolactate synthase I/II/III large subunit: ilvB; acetolactate synthase I/III small subunit: ilvH.
Step 7: (S)-2-Aceto-2-hydroxybutanoate <=> (R)-3-Hydroxy-3-methyl-2-oxopentanoate (R05069, EC 1.1.1.86). Catalysed by ketol-acid reductoisomerase: ilvC.
Step 8: (R)-3-Hydroxy-3-methyl-2-oxopentanoate => (R)-2,3-Dihydroxy-3-methylpentanoate. (R)-2,3-Dihydroxy-3-methylpentanoate + NADP+ <=> (R)-3-Hydroxy-3-methyl-2-oxopentanoate + NADPH + H+ (R05068, EC 1.1.1.86). Catalysed by ketol-acid reductoisomerase: ilvC.
Step 9: (R)-2,3-Dihydroxy-3-methylpentanoate <=> (S)-3-Methyl-2-oxopentanoic acid. (R)-2,3-Dihydroxy-3-methylpentanoate <=> (S)-3-Methyl-2-oxopentanoic acid + H2O (R05070, EC 4.2.1.9). Catalysed by dihydroxy-acid dehydratase: ilvD_1.
Step 10: (S)-3-Methyl-2-oxopentanoic acid <=> L-Isoleucine. L-Isoleucine + 2-Oxoglutarate <=> (S)-3-Methyl-2-oxopentanoic acid + L-Glutamate (R02199, EC 2.6.1.42). Catalysed by branched-chain amino acid aminotransferase: ilvE_1, ilvE_2.

[Reaction sequence 4]
Step 1: 5-Phospho-alpha-D-ribose 1-diphosphate + L-Glutamine <=> 5-Phosphoribosylamine. 5-Phosphoribosylamine + Diphosphate + L-Glutamate <=> L-Glutamine + 5-Phospho-alpha-D-ribose 1-diphosphate + H2O (R01072, EC 2.4.2.14). Catalysed by amidophosphoribosyltransferase: purF (Pan44_02680).
Step 2: 5-Phosphoribosylamine <=> 5'-Phosphoribosylglycinamide. ATP + 5-Phosphoribosylamine + Glycine <=> ADP + Orthophosphate + 5'-Phosphoribosylglycinamide (R04144, EC 6.3.4.13). Catalysed by phosphoribosylamine---glycine ligase: purD (Pan44_45610).
Step 3: 5'-Phosphoribosylglycinamide <=> 5'-Phosphoribosyl-N-formylglycinamide. 10-Formyltetrahydrofolate + 5'-Phosphoribosylglycinamide <=> Tetrahydrofolate + 5'-Phosphoribosyl-N-formylglycinamide (R04325, EC 2.1.2.2). Catalysed by phosphoribosylglycinamide formyltransferase 1: purN (Pan44_49030).
Step 4: 5'-Phosphoribosyl-N-formylglycinamide <=> 2-(Formamido)-N1-(5'-phosphoribosyl)acetamidine. ATP + 5'-Phosphoribosyl-N-formylglycinamide + L-Glutamine + H2O <=> ADP + Orthophosphate + 2-(Formamido)-N1-(5'-phosphoribosyl)acetamidine + L-Glutamate (R04463, EC 6.3.5.3). Catalysed by phosphoribosylformylglycinamidine synthase subunit PurQ / glutaminase: purQ (Pan44_42220); phosphoribosylformylglycinamidine synthase subunit PurSL: purL (Pan44_35010).
Step 5: 2-(Formamido)-N1-(5'-phosphoribosyl)acetamidine <=> Aminoimidazole ribotide. ATP + 2-(Formamido)-N1-(5'-phosphoribosyl)acetamidine <=> ADP + Orthophosphate + Aminoimidazole ribotide (R04208, EC 6.3.3.1). Catalysed by phosphoribosylformylglycinamidine cyclo-ligase: purM (Pan44_20150).
Step 6: Aminoimidazole ribotide <=> 5-Carboxyamino-1-(5-phospho-D-ribosyl)imidazole. ATP + Aminoimidazole ribotide + HCO3- <=> ADP + Orthophosphate + 5-Carboxyamino-1-(5-phospho-D-ribosyl)imidazole (R07404, EC 6.3.4.18). Catalysed by 5-(carboxyamino)imidazole ribonucleotide synthase: purK (Pan44_08730).
Step 7: 5-Carboxyamino-1-(5-phospho-D-ribosyl)imidazole <=> 1-(5-Phospho-D-ribosyl)-5-amino-4-imidazolecarboxylate (R07405, EC 5.4.99.18). Catalysed by 5-(carboxyamino)imidazole ribonucleotide mutase: purE (Pan44_08720).
Step 8: 1-(5-Phospho-D-ribosyl)-5-amino-4-imidazolecarboxylate <=> 1-(5'-Phosphoribosyl)-5-amino-4-(N-succinocarboxamide)-imidazole. ATP + 1-(5-Phospho-D-ribosyl)-5-amino-4-imidazolecarboxylate + L-Aspartate <=> ADP + Orthophosphate + 1-(5'-Phosphoribosyl)-5-amino-4-(N-succinocarboxamide)-imidazole (R04591, EC 6.3.2.6). Catalysed by phosphoribosylaminoimidazole-succinocarboxamide synthase: purC (Pan44_12280).
Step 9: 1-(5'-Phosphoribosyl)-5-amino-4-(N-succinocarboxamide)-imidazole <=> 1-(5'-Phosphoribosyl)-5-amino-4-imidazolecarboxamide. 1-(5'-Phosphoribosyl)-5-amino-4-(N-succinocarboxamide)-imidazole <=> Fumarate + 1-(5'-Phosphoribosyl)-5-amino-4-imidazolecarboxamide (R04559, EC 4.3.2.2). Catalysed by adenylosuccinate lyase: purB (Pan44_32690).
Step 10: 1-(5'-Phosphoribosyl)-5-amino-4-imidazolecarboxamide <=> 1-(5'-Phosphoribosyl)-5-formamido-4-imidazolecarboxamide. 10-Formyltetrahydrofolate + 1-(5'-Phosphoribosyl)-5-amino-4-imidazolecarboxamide <=> Tetrahydrofolate + 1-(5'-Phosphoribosyl)-5-formamido-4-imidazolecarboxamide (R04560, EC 2.1.2.3). Catalysed by phosphoribosylaminoimidazolecarboxamide formyltransferase / IMP cyclohydrolase: purH (Pan44_47300).
Step 11: 1-(5'-Phosphoribosyl)-5-formamido-4-imidazolecarboxamide <=> IMP. IMP + H2O <=> 1-(5'-Phosphoribosyl)-5-formamido-4-imidazolecarboxamide (R01127, EC 3.5.4.10). Catalysed by phosphoribosylaminoimidazolecarboxamide formyltransferase / IMP cyclohydrolase: purH.

[Reaction sequence 5]
Step 1: alpha-D-Glucose <=> alpha-D-Glucose 6-phosphate. ATP + alpha-D-Glucose <=> ADP + alpha-D-Glucose 6-phosphate (R01786, EC 2.7.1.2). Catalysed by glucokinase: glcK_1 (Pan44_06920), glcK_2 (Pan44_21850), glcK_3 (Pan44_29900).
Step 2: alpha-D-Glucose 6-phosphate <=> D-Fructose 6-phosphate. Reaction R13199 (pgiB), as in step 9 of reaction sequence 2.
Step 3: D-Fructose 6-phosphate <=> D-Fructose 1,6-bisphosphate. ATP + D-Fructose 6-phosphate <=> ADP + D-Fructose 1,6-bisphosphate (R00756, EC 2.7.1.11). Catalysed by ATP-dependent phosphofructokinase / diphosphate-dependent phosphofructokinase: pfp_1 (Pan44_22120), pfkA1 (Pan44_30670), pfp_2 (Pan44_38010).
Step 4: D-Fructose 1,6-bisphosphate <=> Glycerone phosphate + D-Glyceraldehyde 3-phosphate (R01068, EC 4.1.2.13). Catalysed by fructose-bisphosphate aldolase, class II: fda (Pan44_41370).
Step 5: Glycerone phosphate <=> D-Glyceraldehyde 3-phosphate. D-Glyceraldehyde 3-phosphate <=> Glycerone phosphate (R01015, EC 5.3.1.1). Catalysed by triosephosphate isomerase (TIM): Pan44_14320.
Step 6: D-Glyceraldehyde 3-phosphate <=> 3-Phospho-D-glyceroyl phosphate. D-Glyceraldehyde 3-phosphate + Orthophosphate + NAD+ <=> 3-Phospho-D-glyceroyl phosphate + NADH + H+ (R01061, EC 1.2.1.12). Catalysed by glyceraldehyde 3-phosphate dehydrogenase (phosphorylating): gapA (Pan44_44110).
Step 7: 3-Phospho-D-glyceroyl phosphate <=> 3-Phospho-D-glycerate. ATP + 3-Phospho-D-glycerate <=> ADP + 3-Phospho-D-glyceroyl phosphate (R01512, EC 2.7.2.3). Catalysed by phosphoglycerate kinase: pgk (Pan44_12600).
Step 8: 3-Phospho-D-glycerate <=> 2-Phospho-D-glycerate. 2-Phospho-D-glycerate <=> 3-Phospho-D-glycerate (R01518, EC 5.4.2.12). Catalysed by 2,3-bisphosphoglycerate-independent phosphoglycerate mutase: Pan44_36360.
Step 9: 2-Phospho-D-glycerate <=> Phosphoenolpyruvate. 2-Phospho-D-glycerate <=> Phosphoenolpyruvate + H2O (R00658, EC 4.2.1.11). Catalysed by enolase 1/2/3: eno (Pan44_54950).
Step 10: Phosphoenolpyruvate <=> Pyruvate. ATP + Pyruvate <=> ADP + Phosphoenolpyruvate (R00200, EC 2.7.1.40). Catalysed by pyruvate kinase: pyk (Pan44_29620).

[Reaction sequence 6 (genes listed for only part of it)]
Step 1: L-Aspartate <=> 4-Phospho-L-aspartate. ATP + L-Aspartate <=> ADP + 4-Phospho-L-aspartate (R00480, EC 2.7.2.4). Catalysed by aspartate kinase: lysC (Pan44_12240).
Step 2: 4-Phospho-L-aspartate <=> L-Aspartate 4-semialdehyde. L-Aspartate 4-semialdehyde + Orthophosphate + NADP+ <=> 4-Phospho-L-aspartate + NADPH + H+ (R02291, EC 1.2.1.11). Catalysed by aspartate-semialdehyde dehydrogenase: asd2 (Pan44_08990).
Step 3: L-Aspartate 4-semialdehyde <=> L-Homoserine. L-Homoserine + NAD+ <=> L-Aspartate 4-semialdehyde + NADH + H+ (R01773, EC 1.1.1.3). Catalysed by homoserine dehydrogenase: hom (Pan44_50050). Alternatively: L-Homoserine + NADP+ <=> L-Aspartate 4-semialdehyde + NADPH + H+ (R01775, EC 1.1.1.3). Catalysed by homoserine dehydrogenase: hom.
Step 4: L-Homoserine <=> O-Succinyl-L-homoserine. Succinyl-CoA + L-Homoserine <=> CoA + O-Succinyl-L-homoserine (R01777, EC 2.3.1.46). Catalysed by homoserine O-acetyltransferase/O-succinyltransferase: metX (Pan44_11390).
Step 5: O-Succinyl-L-homoserine <=> L-Cystathionine. O-Succinyl-L-homoserine + L-Cysteine <=> L-Cystathionine + Succinate (R03260, EC 2.5.1.48). Catalysed by cystathionine gamma-synthase: metB (Pan44_18530).
Step 6: From the product of step 3: L-Homoserine <=> O-Phospho-L-homoserine. Reaction R01771.
Step 7: O-Phospho-L-homoserine <=> L-Cystathionine. Reaction R13363.
Step 8: L-Cystathionine <=> L-Homocysteine. L-Cystathionine + H2O <=> L-Homocysteine + Ammonia + Pyruvate (R01286, EC 4.4.1.13). Catalysed by cysteine-S-conjugate beta-lyase: patB (Pan44_14420).
Step 9: L-Homocysteine <=> L-Methionine. 5-Methyltetrahydrofolate + L-Homocysteine <=> Tetrahydrofolate + L-Methionine (R00946, EC 2.1.1.13). Catalysed by 5-methyltetrahydrofolate--homocysteine methyltransferase: metH (Pan44_00390). Alternatively: 5-Methyltetrahydropteroyltri-L-glutamate + L-Homocysteine <=> Tetrahydropteroyltri-L-glutamate + L-Methionine (R04405, EC 2.1.1.14). Catalysed by 5-methyltetrahydropteroyltriglutamate--homocysteine methyltransferase: metE (Pan44_38300).

[Reaction sequence 7]
Step 1: L-Aspartate <=> 4-Phospho-L-aspartate. Reaction R00480 (lysC), as in step 1 of reaction sequence 6.
Step 2: 4-Phospho-L-aspartate <=> L-Aspartate 4-semialdehyde. Reaction R02291 (asd2), as in step 2 of reaction sequence 6.
Step 3: L-Aspartate 4-semialdehyde <=> (2S,4S)-4-Hydroxy-2,3,4,5-tetrahydrodipicolinate. L-Aspartate 4-semialdehyde + Pyruvate <=> (2S,4S)-4-Hydroxy-2,3,4,5-tetrahydrodipicolinate + H2O (R10147, EC 4.3.3.7). Catalysed by 4-hydroxy-tetrahydrodipicolinate synthase: dapA_1 (Pan44_38340), yagE_2 (Pan44_46810), dapA_2 (Pan44_47240).
Step 4: (2S,4S)-4-Hydroxy-2,3,4,5-tetrahydrodipicolinate <=> 2,3,4,5-Tetrahydrodipicolinate. 2,3,4,5-Tetrahydrodipicolinate + NAD+ + H2O <=> (2S,4S)-4-Hydroxy-2,3,4,5-tetrahydrodipicolinate + NADH + H+ (R04198, EC 1.17.1.8). Catalysed by 4-hydroxy-tetrahydrodipicolinate reductase: dapB (Pan44_31840). Alternatively: 2,3,4,5-Tetrahydrodipicolinate + NADP+ + H2O <=> (2S,4S)-4-Hydroxy-2,3,4,5-tetrahydrodipicolinate + NADPH + H+ (R04199, EC 1.17.1.8). Catalysed by 4-hydroxy-tetrahydrodipicolinate reductase: dapB.
Step 5: 2,3,4,5-Tetrahydrodipicolinate <=> LL-2,6-Diaminoheptanedioate. LL-2,6-Diaminoheptanedioate + 2-Oxoglutarate <=> 2,3,4,5-Tetrahydrodipicolinate + L-Glutamate + H2O (R07613, EC 2.6.1.83). Catalysed by LL-diaminopimelate aminotransferase: dapL (Pan44_44680).
Step 6: LL-2,6-Diaminoheptanedioate <=> meso-2,6-Diaminoheptanedioate (R02735, EC 5.1.1.7). Catalysed by diaminopimelate epimerase: dapF (Pan44_12130).
Step 7: meso-2,6-Diaminoheptanedioate <=> L-Lysine. meso-2,6-Diaminoheptanedioate <=> L-Lysine + CO2 (R00451, EC 4.1.1.20). Catalysed by diaminopimelate decarboxylase: lysA (Pan44_24830).

[Reaction sequence 8]
Step 1: ADP <=> dADP. dADP + Thioredoxin disulfide + H2O <=> Thioredoxin + ADP (R02017, EC 1.17.4.1). Catalysed by ribonucleoside-diphosphate reductase alpha chain: nrdJ (Pan44_14980), nrdA (Pan44_49650); ribonucleoside-diphosphate reductase beta chain: nrdB (Pan44_49630).
Step 2: dADP <=> dATP. ATP + dADP <=> ADP + dATP (R01137, EC 2.7.4.6). Catalysed by nucleoside-diphosphate kinase: ndk (Pan44_36830).
Step 3: New starting compound: GDP <=> dGDP. dGDP + Thioredoxin disulfide + H2O <=> GDP + Thioredoxin (R02019, EC 1.17.4.1). Catalysed by ribonucleoside-diphosphate reductase alpha chain: nrdJ, nrdA; ribonucleoside-diphosphate reductase beta chain: nrdB.
Step 4: dGDP <=> dGTP. ATP + dGDP <=> ADP + dGTP (R01857, EC 2.7.4.6). Catalysed by nucleoside-diphosphate kinase: ndk.
Step 5: New starting compound: CDP <=> dCDP. dCDP + Thioredoxin disulfide + H2O <=> Thioredoxin + CDP (R02024, EC 1.17.4.1). Catalysed by ribonucleoside-diphosphate reductase alpha chain: nrdJ, nrdA; ribonucleoside-diphosphate reductase beta chain: nrdB.
Step 6: dCDP <=> dCTP. ATP + dCDP <=> ADP + dCTP (R02326, EC 2.7.4.6). Catalysed by nucleoside-diphosphate kinase: ndk.
Step 7: New starting compound: UDP <=> dUDP. dUDP + Thioredoxin disulfide + H2O <=> Thioredoxin + UDP (R02018, EC 1.17.4.1). Catalysed by ribonucleoside-diphosphate reductase alpha chain: nrdJ, nrdA; ribonucleoside-diphosphate reductase beta chain: nrdB.
Step 8: dUDP <=> dUTP. ATP + dUDP <=> ADP + dUTP (R02331, EC 2.7.4.6). Catalysed by nucleoside-diphosphate kinase: ndk.

[Reaction sequence 9 (genes listed for only part of it)]
Step 1: D-Glyceraldehyde 3-phosphate + Pyruvate <=> 1-Deoxy-D-xylulose 5-phosphate. Pyruvate + D-Glyceraldehyde 3-phosphate <=> 1-Deoxy-D-xylulose 5-phosphate + CO2 (R05636, EC 2.2.1.7). Catalysed by 1-deoxy-D-xylulose-5-phosphate synthase: dxs_1 (Pan44_14390).
Step 2: 1-Deoxy-D-xylulose 5-phosphate <=> 2-C-Methyl-D-erythritol 4-phosphate. 2-C-Methyl-D-erythritol 4-phosphate + NADP+ <=> 1-Deoxy-D-xylulose 5-phosphate + NADPH + H+ (R05688, EC 1.1.1.267). Catalysed by 1-deoxy-D-xylulose-5-phosphate reductoisomerase: dxr (Pan44_43720).
Step 3: 2-C-Methyl-D-erythritol 4-phosphate <=> 4-(Cytidine 5'-diphospho)-2-C-methyl-D-erythritol. 2-C-Methyl-D-erythritol 4-phosphate + CTP <=> 4-(Cytidine 5'-diphospho)-2-C-methyl-D-erythritol + Diphosphate (R05633, EC 2.7.7.60). Catalysed by 2-C-methyl-D-erythritol 4-phosphate cytidylyltransferase: ispD (Pan44_01490).
Step 4: 4-(Cytidine 5'-diphospho)-2-C-methyl-D-erythritol <=> 2-Phospho-4-(cytidine 5'-diphospho)-2-C-methyl-D-erythritol. 4-(Cytidine 5'-diphospho)-2-C-methyl-D-erythritol + ATP <=> 2-Phospho-4-(cytidine 5'-diphospho)-2-C-methyl-D-erythritol + ADP (R05634, EC 2.7.1.148). Catalysed by 4-diphosphocytidyl-2-C-methyl-D-erythritol kinase: ispE (Pan44_34960).
Step 5: 2-Phospho-4-(cytidine 5'-diphospho)-2-C-methyl-D-erythritol <=> 2-C-Methyl-D-erythritol 2,4-cyclodiphosphate. 2-Phospho-4-(cytidine 5'-diphospho)-2-C-methyl-D-erythritol <=> 2-C-Methyl-D-erythritol 2,4-cyclodiphosphate + CMP (R05637, EC 4.6.1.12). Catalysed by 2-C-methyl-D-erythritol 2,4-cyclodiphosphate synthase: ispF (Pan44_07070).
Step 6: 2-C-Methyl-D-erythritol 2,4-cyclodiphosphate <=> 1-Hydroxy-2-methyl-2-butenyl 4-diphosphate. 2-C-Methyl-D-erythritol 2,4-cyclodiphosphate + 2 Reduced ferredoxin <=> 1-Hydroxy-2-methyl-2-butenyl 4-diphosphate + H2O + 2 Oxidized ferredoxin (R08689, EC 1.17.7.1). Catalysed by (E)-4-hydroxy-3-methylbut-2-enyl-diphosphate synthase: ispG (Pan44_34170). Alternatively: 1-Hydroxy-2-methyl-2-butenyl 4-diphosphate + H2O + Oxidized flavodoxin <=> 2-C-Methyl-D-erythritol 2,4-cyclodiphosphate + Reduced flavodoxin (R10859, EC 1.17.7.3). Catalysed by (E)-4-hydroxy-3-methylbut-2-enyl-diphosphate synthase: ispG.
Step 7: 1-Hydroxy-2-methyl-2-butenyl 4-diphosphate <=> Isopentenyl diphosphate. 1-Hydroxy-2-methyl-2-butenyl 4-diphosphate + 2 Reduced ferredoxin + 2 H+ <=> Isopentenyl diphosphate + 2 Oxidized ferredoxin + H2O (R05884, EC 1.17.7.4). Catalysed by 4-hydroxy-3-methylbut-2-en-1-yl diphosphate reductase: ispH (Pan44_05620).
Step 8: Isopentenyl diphosphate <=> Dimethylallyl diphosphate. Reaction R01123.

[Reaction sequence 10]
Step 1: GTP <=> Formamidopyrimidine nucleoside triphosphate. GTP + H2O <=> Formamidopyrimidine nucleoside triphosphate (R00428, EC 3.5.4.16). Catalysed by GTP cyclohydrolase IA: folE (Pan44_21790).
Step 2: Formamidopyrimidine nucleoside triphosphate <=> 2,5-Diaminopyrimidine nucleoside triphosphate. Formamidopyrimidine nucleoside triphosphate + H2O <=> 2,5-Diaminopyrimidine nucleoside triphosphate + Formate (R05046, EC 3.5.4.16). Catalysed by GTP cyclohydrolase IA: folE.
Step 3: 2,5-Diaminopyrimidine nucleoside triphosphate <=> 2,5-Diamino-6-(5'-triphosphoryl-3',4'-trihydroxy-2'-oxopentyl)-amino-4-oxopyrimidine (R05048, EC 3.5.4.16). Catalysed by GTP cyclohydrolase IA: folE.
Step 4: 2,5-Diamino-6-(5'-triphosphoryl-3',4'-trihydroxy-2'-oxopentyl)-amino-4-oxopyrimidine <=> 7,8-Dihydroneopterin 3'-triphosphate. 7,8-Dihydroneopterin 3'-triphosphate + H2O <=> 2,5-Diamino-6-(5'-triphosphoryl-3',4'-trihydroxy-2'-oxopentyl)-amino-4-oxopyrimidine (R04639, EC 3.5.4.16). Catalysed by GTP cyclohydrolase IA: folE.
Step 5: 7,8-Dihydroneopterin 3'-triphosphate <=> 6-Carboxy-5,6,7,8-tetrahydropterin. 7,8-Dihydroneopterin 3'-triphosphate + H2O <=> 6-Carboxy-5,6,7,8-tetrahydropterin + Acetaldehyde + Triphosphate (R09959, EC 4.1.2.50). Catalysed by 6-pyruvoyltetrahydropterin/6-carboxytetrahydropterin synthase: queD (Pan44_08540), Pan44_35790.
Step 6: 6-Carboxy-5,6,7,8-tetrahydropterin <=> 7-Carboxy-7-carbaguanine. 6-Carboxy-5,6,7,8-tetrahydropterin <=> 7-Carboxy-7-carbaguanine + Ammonia (R10002, EC 4.3.99.3). Catalysed by 7-carboxy-7-deazaguanine synthase: queE (Pan44_01530).
Step 7: 7-Carboxy-7-carbaguanine <=> 7-Cyano-7-carbaguanine. 2 ATP + Ammonia + 7-Carboxy-7-carbaguanine <=> 2 AMP + 2 Diphosphate + 7-Cyano-7-carbaguanine (R09978, EC 6.3.4.20). Catalysed by 7-cyano-7-deazaguanine synthase: queC (Pan44_20330).
Step 8: 7-Cyano-7-carbaguanine <=> 7-Aminomethyl-7-carbaguanine. 7-Aminomethyl-7-carbaguanine + 2 NADP+ <=> 7-Cyano-7-carbaguanine + 2 NADPH + 2 H+ (R07605, EC 1.7.1.13). Catalysed by 7-cyano-7-deazaguanine reductase: queF (Pan44_33480).

[Reaction sequence 11]
Step 1: Phosphoenolpyruvate + D-Erythrose 4-phosphate <=> 2-Dehydro-3-deoxy-D-arabino-heptonate 7-phosphate. Phosphoenolpyruvate + D-Erythrose 4-phosphate + H2O <=> 2-Dehydro-3-deoxy-D-arabino-heptonate 7-phosphate + Orthophosphate (R01826, EC 2.5.1.54). Catalysed by 3-deoxy-7-phosphoheptulonate synthase: aroF_1 (Pan44_00980), aroF_2 (Pan44_31650).
Step 2: 2-Dehydro-3-deoxy-D-arabino-heptonate 7-phosphate <=> 3-Dehydroquinate. 2-Dehydro-3-deoxy-D-arabino-heptonate 7-phosphate <=> 3-Dehydroquinate + Orthophosphate (R03083, EC 4.2.3.4). Catalysed by 3-dehydroquinate synthase: aroB_1 (Pan44_08400), aroB_2 (Pan44_43030).
Step 3: 3-Dehydroquinate <=> 3-Dehydroshikimate. 3-Dehydroquinate <=> 3-Dehydroshikimate + H2O (R03084, EC 4.2.1.10). Catalysed by 3-dehydroquinate dehydratase / shikimate dehydrogenase: aroE_1 (Pan44_15620).
Step 4: 3-Dehydroshikimate <=> Shikimate. Shikimate + NADP+ <=> 3-Dehydroshikimate + NADPH + H+ (R02413, EC 1.1.1.25). Catalysed by 3-dehydroquinate dehydratase / shikimate dehydrogenase: aroE_1.
Step 5: Shikimate <=> Shikimate 3-phosphate. ATP + Shikimate <=> ADP + Shikimate 3-phosphate (R02412, EC 2.7.1.71). Catalysed by shikimate kinase: aroK (Pan44_00230).
Step 6: Shikimate 3-phosphate <=> 5-O-(1-Carboxyvinyl)-3-phosphoshikimate. Phosphoenolpyruvate + Shikimate 3-phosphate <=> Orthophosphate + 5-O-(1-Carboxyvinyl)-3-phosphoshikimate (R03460, EC 2.5.1.19). Catalysed by 3-phosphoshikimate 1-carboxyvinyltransferase: aroA (Pan44_31570).
Step 7: 5-O-(1-Carboxyvinyl)-3-phosphoshikimate <=> Chorismate. 5-O-(1-Carboxyvinyl)-3-phosphoshikimate <=> Chorismate + Orthophosphate (R01714, EC 4.2.3.5). Catalysed by chorismate synthase: aroC (Pan44_50260).

[Reaction sequence 12]
Step 1: L-Glutamate <=> N-Acetyl-L-glutamate. Acetyl-CoA + L-Glutamate <=> CoA + N-Acetyl-L-glutamate (R00259, EC 2.3.1.1). Catalysed by amino-acid N-acetyltransferase: argA (Pan44_20320); glutamate N-acetyltransferase / amino-acid N-acetyltransferase: argJ (Pan44_47270).
Step 2: N-Acetyl-L-glutamate <=> N-Acetyl-L-glutamate 5-phosphate. ATP + N-Acetyl-L-glutamate <=> ADP + N-Acetyl-L-glutamate 5-phosphate (R02649, EC 2.7.2.8). Catalysed by acetylglutamate kinase: argB (Pan44_01860).
Step 3: N-Acetyl-L-glutamate 5-phosphate <=> N-Acetyl-L-glutamate 5-semialdehyde. N-Acetyl-L-glutamate 5-semialdehyde + Orthophosphate + NADP+ <=> N-Acetyl-L-glutamate 5-phosphate + NADPH + H+ (R03443, EC 1.2.1.38). Catalysed by N-acetyl-gamma-glutamyl-phosphate reductase: argC (Pan44_42590).
Step 4: N-Acetyl-L-glutamate 5-semialdehyde <=> N-Acetylornithine. N-Acetylornithine + 2-Oxoglutarate <=> N-Acetyl-L-glutamate 5-semialdehyde + L-Glutamate (R02283, EC 2.6.1.11). Catalysed by acetylornithine/N-succinyldiaminopimelate aminotransferase: dgdA (Pan44_05610), argD (Pan44_09300).

This pathway is Metabolic pathways - Caulifigura coniformis.
KEGG pathway ccos01100
Class: Pathway map
